# Glycerolipid metabolism - Staphylococcus aureus subsp. aureus HO 5096 0412 (MRSA)
KEGG pathway sux00561
Organism: Staphylococcus aureus subsp. aureus HO 5096 0412 (MRSA) (Prokaryotes > Bacteria > Bacilli > Staphylococcus)
Derived from the reference map by orthology, which does not show that the pathway is active here.
Class: Metabolism > Lipid metabolism

Acylglycerol degradation (module M00098, partly present)
Step 1: Triacylglycerol => 1,2-Diacyl-sn-glycerol. Triacylglycerol + H2O <=> 1,2-Diacyl-sn-glycerol + Fatty acid (R02250, EC 3.1.1.3). Catalysed by triacylglycerol lipase: geh (SAEMRSA15_02760), lip (SAEMRSA15_25770).
Step 2: 1,2-Diacyl-sn-glycerol => 1-Acylglycerol. 1,2-Diacyl-sn-glycerol + H2O <=> 1-Acylglycerol + Fatty acid (R02687, EC 3.1.1.3). Catalysed by triacylglycerol lipase: geh, lip.
Step 3: 1-Acylglycerol => Glycerol. Reaction R01351. No gene is listed for this step.

Further reactions
  1-Acyl-sn-glycerol 3-phosphate => Phosphatidate. Phosphatidate + CoA <=> 1-Acyl-sn-glycerol 3-phosphate + Acyl-CoA (R02241, EC 2.3.1.51). Catalysed by 1-acyl-sn-glycerol-3-phosphate acyltransferase: SAEMRSA15_16350.
  Glycerol => sn-Glycerol 3-phosphate. ATP + Glycerol <=> ADP + sn-Glycerol 3-phosphate (R00847, EC 2.7.1.30). Catalysed by glycerol kinase: glpK (SAEMRSA15_11340).
  Acyl phosphate + sn-Glycerol 3-phosphate => 1-Acyl-sn-glycerol 3-phosphate. Acyl phosphate + sn-Glycerol 3-phosphate <=> 1-Acyl-sn-glycerol 3-phosphate + Orthophosphate (R12241, EC 2.3.1.275). Catalysed by acyl phosphate:glycerol-3-phosphate acyltransferase: SAEMRSA15_12010.
  1,2-Diacyl-sn-glycerol => Phosphatidate. ATP + 1,2-Diacyl-sn-glycerol <=> ADP + Phosphatidate (R02240, EC 2.7.1.107). Catalysed by diacylglycerol kinase (ATP): SAEMRSA15_18050.
  1,2-Diacyl-sn-glycerol => 3-D-Glucosyl-1,2-diacylglycerol. UDP-glucose + 1,2-Diacyl-sn-glycerol <=> UDP + 3-D-Glucosyl-1,2-diacylglycerol (R02689, EC 2.4.1.315). Catalysed by processive 1,2-diacylglycerol beta-glucosyltransferase: SAEMRSA15_08470.
  3-D-Glucosyl-1,2-diacylglycerol => Diglucosyldiacylglycerol. 3-D-Glucosyl-1,2-diacylglycerol + UDP-glucose <=> Diglucosyldiacylglycerol + UDP (R04377, EC 2.4.1.315). Catalysed by processive 1,2-diacylglycerol beta-glucosyltransferase: SAEMRSA15_08470.
  Diglucosyldiacylglycerol => Glycerophosphoglycoglycerolipid. Phosphatidylglycerol + Diglucosyldiacylglycerol <=> 1,2-Diacyl-sn-glycerol + Glycerophosphoglycoglycerolipid (R05081, EC 2.7.8.20). Catalysed by lipoteichoic acid synthase: SAEMRSA15_06450.
  alpha-Kojibiosyldiacylglycerol => Glycerophosphoglycoglycerolipid. Phosphatidylglycerol + alpha-Kojibiosyldiacylglycerol <=> 1,2-Diacyl-sn-glycerol + Glycerophosphoglycoglycerolipid (R10849, EC 2.7.8.20). Catalysed by lipoteichoic acid synthase: SAEMRSA15_06450.
  Glycerone => Glycerone phosphate. Phosphoenolpyruvate + Glycerone <=> Pyruvate + Glycerone phosphate (R01012, EC 2.7.1.121). Catalysed by phosphoenolpyruvate---glycerone phosphotransferase subunit DhaK: SAEMRSA15_05760; phosphoenolpyruvate---glycerone phosphotransferase subunit DhaL: SAEMRSA15_05770; phosphoenolpyruvate---glycerone phosphotransferase subunit DhaM: SAEMRSA15_05780.
  D-Glyceraldehyde <=> D-Glycerate. D-Glyceraldehyde + NAD+ + H2O <=> D-Glycerate + NADH + H+ (R01752, EC 1.2.1.3). Catalysed by aldehyde dehydrogenase (NAD+): SAEMRSA15_01330, SAEMRSA15_20300.
  D-Glycerate => 2-Phospho-D-glycerate. D-Glycerate + ATP <=> 2-Phospho-D-glycerate + ADP (R08572, EC 2.7.1.165). Catalysed by glycerate 2-kinase: SAEMRSA15_06680, SAEMRSA15_23320.
  Acyl-[acyl-carrier protein] => Acyl phosphate. Acyl-[acyl-carrier protein] + Orthophosphate <=> Acyl phosphate + Acyl-carrier protein (R12240, EC 2.3.1.274). Catalysed by phosphate acyltransferase: SAEMRSA15_10620.
